Biosynthesis of vancomycin group antibiotics in Bradyrhizobium sp. (strain BTAi1 / ATCC BAA-1182)
Subsystem of Path2Models BMID000000141758, a genome-scale metabolic model of Bradyrhizobium sp. (strain BTAi1 / ATCC BAA-1182). It holds 1 reaction and 4 genes.
The model assigns no subsystems; reactions are grouped by the KEGG pathway of their KEGG reaction, so a group may be only a fragment of its pathway. Arrows are two-way because the pipeline did not curate directions.

- H2O + dTDP-4-dehydro-6-deoxy-alpha-D-glucose <-> dTDP-alpha-D-glucose in the intracellular. dTDPglucose 4,6-hydro-lyase (EC 4.2.1.46), encoded by BBta_1071 or BBta_5635 or MetaCyc_GJBR_1030_MONOMER or MetaCyc_GJBR_5390_MONOMER.

Genes: BBta_1071, BBta_5635, MetaCyc_GJBR_1030_MONOMER, MetaCyc_GJBR_5390_MONOMER